Cardiolipin Biosynthesis CL(12:0/i-15:0/i-18:0/19:0) (SMP0194100)

Organism: Homo sapiens
Category: Metabolite Pathway / Metabolic

Description:
Cardiolipin (CL) is an important component of the inner mitochondrial membrane where it constitutes about 20% of the total lipid composition. It is essential for the optimal function of numerous enzymes that are involved in mitochondrial energy metabolism (Wikipedia). Cardiolipin biosynthesis occurs mainly in the mitochondria, but there also exists an alternative synthesis route for CDP-diacylglycerol that takes place in the endoplasmic reticulum. This second route may supplement this pathway. All membrane-localized enzymes are coloured dark green in the image. First, dihydroxyacetone phosphate (or glycerone phosphate) from glycolysis is used by the cytosolic enzyme glycerol-3-phosphate dehydrogenase [NAD(+)] to synthesize sn-glycerol 3-phosphate. Second, the mitochondrial outer membrane enzyme glycerol-3-phosphate acyltransferase esterifies an acyl-group to the sn-1 position of sn-glycerol 3-phosphate to form 1-acyl-sn-glycerol 3-phosphate (lysophosphatidic acid or LPA). Third, the enzyme 1-acyl-sn-glycerol-3-phosphate acyltransferase converts LPA into phosphatidic acid (PA or 1,2-diacyl-sn-glycerol 3-phosphate) by esterifying an acyl-group to the sn-2 position of the glycerol backbone. PA is then transferred to the inner mitochondrial membrane to continue cardiolipin synthesis. Fourth, magnesium-dependent phosphatidate cytidylyltransferase catalyzes the conversion of PA into CDP-diacylglycerol. Fifth, CDP-diacylglycerol--glycerol-3-phosphate 3-phosphatidyltransferase synthesizes phosphatidylglycerophosphate (PGP). Sixth, phosphatidylglycerophosphatase and protein-tyrosine phosphatase dephosphorylates PGP to form phosphatidylglycerol (PG). Last, cardiolipin synthase catalyzes the synthesis of cardiolipin by transferring a phosphatidyl group from a second CDP-diacylglycerol to PG. It requires a divalent metal cation cofactor.

References:
PMID 16678169, PMID 21173190, PMID 22409430, PMID 16460752, PMID 24549054, PMID 7772607, PMID 14702039, PMID 17974005